One subsystem of 28135.5 (emmamglass/ProbioticsAndWomensHealth), a genome-scale metabolic model of Segatella oris: 7 reactions and 8 genes.
The model file names no subsystems; reactions are grouped by the subsystem or pathway that their identifiers have in BiGG, VMH, KEGG or MetaCyc, so a group may be only a fragment of its pathway.
Gene identifiers with a prefix, such as poc:NCTC13071_01422, appear to be sequence matches in KEGG and can belong to other species.

reaction | equation | compartment | EC | gene rule | PMID
2-Keto-4-Hydroxyglutaric Aldolase | 4-Hydroxy-2-oxoglutarate <-> Glyoxalate + Pyruvate | cytosol | 4.1.3.16, 4.1.3.42 | poc:NCTC13071_01422 | -
Glycolate dehydrogenase (NAD) | NAD + Glycolate <-> NADH + Glyoxalate + H+ | cytosol | 1.1.1.26, 1.1.1.29, 1.1.99.14 | poc:NCTC13071_01719 | -
3-Oxalomalate Glyoxylate-Lyase (Oxaloacetate-Forming) | 3-Oxalomalate <-> Oxaloacetate + Glyoxalate | cytosol | 4.1.3.13 | - | -
Phosphoglycolate Phosphatase, Glyoxysomal | 2-Phosphoglycolate + H2O -> Glycolate + Phosphate | cytosol | 3.1.3.18 | poc:NCTC13071_00428 or poc:NCTC13071_01859 | -
(S)-2-Hydroxy-Acid Oxidase | O2 + Glycolate -> H2O2 + Glyoxalate | cytosol | 1.1.3.15 | dpi:BN4_20325 or tsn:W908_06500 | -
Oxalate Decarboxylase | Oxalate + H+ -> CO2 + Formate | cytosol | 4.1.1.2 | mshg:MSG_03033 | -
Formyltetrahydrofolate Hydrolase | H2O + 10-Formyltetrahydrofolate <-> Formate + H+ + Tetrahydrofolate | cytosol | 3.5.1.10 | poc:NCTC13071_01582 | -

Subsystem: Glyoxylate and dicarboxylate metabolism